Lachnospiraceae_species_MODEL (pavan-kumar-s/community_modelling): Fatty Acid Degradation
Organism: an organism or community that the file does not name
9 reactions and 6 genes.
The model file names no subsystems; reactions are grouped by the subsystem or pathway that their identifiers have in BiGG, VMH, KEGG or MetaCyc, so a group may be only a fragment of its pathway.

reaction | equation | compartment | EC | gene rule | PMID
Acetyl-CoA:acetyl-CoA C-acetyltransferase | 2 Acetyl-CoA => CoA + Acetoacetyl-CoA | cytosol | 2.3.1.9 | (Lachnospiraceae_species.CDS.416 and Lachnospiraceae_species.CDS.1596) or Lachnospiraceae_species.CDS.416 | -
(S)-3-Hydroxybutanoyl-CoA:NAD+ oxidoreductase | NAD + (S)-3-Hydroxybutyryl-CoA <=> NADH + H+ + Acetoacetyl-CoA | cytosol | 1.1.1.211, 1.1.1.35 | Lachnospiraceae_species.CDS.1777 and Lachnospiraceae_species.CDS.415 and Lachnospiraceae_species.CDS.1819 | -
(S)-3-Hydroxybutanoyl-CoA hydro-lyase | (S)-3-Hydroxybutyryl-CoA => H2O + Crotonyl-CoA | cytosol | 4.2.1.55, 4.2.1.-, 4.2.1.17 | Lachnospiraceae_species.CDS.415 and Lachnospiraceae_species.CDS.1819 and Lachnospiraceae_species.CDS.1777 | -
Butanoyl-CoA:oxygen 2-oxidoreductase | Crotonyl-CoA + FADH2 => FAD + H+ + Butyryl-CoA | cytosol | 1.3.8.1, 1.3.99.2, 1.3.99.-, 1.3.99.3, 1.3.3.6 | Lachnospiraceae_species.CDS.139 | -
Octanoyl-CoA:oxygen 2-oxidoreductase | FAD + H+ + Octanoyl-CoA <=> FADH2 + (2E)-Octenoyl-CoA | cytosol | 1.3.99.-, 1.3.99.3, 1.3.3.6, 1.3.99.13 | Lachnospiraceae_species.CDS.139 | -
Lauroyl-CoA:(acceptor) 2,3-oxidoreductase | FAD + H+ + Lauroyl-CoA <=> FADH2 + (2E)-Dodecenoyl-CoA | cytosol | 1.3.99.-, 1.3.99.3, 1.3.3.6, 1.3.99.13 | Lachnospiraceae_species.CDS.139 | -
Decanoyl-CoA:(acceptor) 2,3-oxidoreductase | FAD + H+ + Decanoyl-CoA <=> FADH2 + (2E)-Decenoyl-CoA | cytosol | 1.3.99.-, 1.3.99.3, 1.3.3.6, 1.3.99.13 | Lachnospiraceae_species.CDS.139 | -
Palmitoyl-CoA:oxygen 2-oxidoreductase | FAD + H+ + Palmitoyl-CoA <=> FADH2 + (2E)-Hexadecenoyl-CoA | cytosol | 1.3.8.9, 1.3.99.-, 1.3.99.13, 1.3.99.3, 1.3.3.6 | Lachnospiraceae_species.CDS.139 | -
Hexanoyl-CoA:(acceptor) 2,3-oxidoreductase | FAD + H+ + Hexanoyl-CoA <=> FADH2 + (2E)-Hexenoyl-CoA | cytosol | 1.3.8.1, 1.3.99.-, 1.3.99.13, 1.3.99.3, 1.3.3.6 | Lachnospiraceae_species.CDS.139 | -